Lipoic acid metabolism - Acidovorax sp. 1608163
KEGG pathway acio00785
Organism: Acidovorax sp. 1608163 (Prokaryotes > Bacteria > Betaproteobacteria > Acidovorax)
Derived from the reference map by orthology, which does not show that the pathway is active here.
Only part of this genome's gene assignments is listed here.
Class: Metabolism > Metabolism of cofactors and vitamins

## Pyruvate oxidation, pyruvate => acetyl-CoA (module M00307, complete in this genome)
Step 1: Pyruvate + Thiamin diphosphate => 2-(alpha-Hydroxyethyl)thiamine diphosphate. Pyruvate + Thiamin diphosphate <=> 2-(alpha-Hydroxyethyl)thiamine diphosphate + CO2 (R00014, EC 1.2.4.1). Catalysed by pyruvate dehydrogenase E1 component: aceE (EAG14_10660), mdeB (EAG14_11920).
Step 2: 2-(alpha-Hydroxyethyl)thiamine diphosphate + Enzyme N6-(lipoyl)lysine <=> [Dihydrolipoyllysine-residue acetyltransferase] S-acetyldihydrolipoyllysine + Thiamin diphosphate (R03270, EC 1.2.4.1). Catalysed by pyruvate dehydrogenase E1 component: aceE, mdeB.
Step 3: [Dihydrolipoyllysine-residue acetyltransferase] S-acetyldihydrolipoyllysine => Acetyl-CoA + Enzyme N6-(dihydrolipoyl)lysine. Acetyl-CoA + Enzyme N6-(dihydrolipoyl)lysine <=> CoA + [Dihydrolipoyllysine-residue acetyltransferase] S-acetyldihydrolipoyllysine (R02569, EC 2.3.1.12). Catalysed by pyruvate dehydrogenase E2 component (dihydrolipoyllysine-residue acetyltransferase): aceF (EAG14_10655).
Alternative to steps 1-3: Pyruvate => Acetyl-CoA. Pyruvate + CoA + NAD+ <=> Acetyl-CoA + CO2 + NADH + H+ (R00209, EC 1.2.1.104). Catalysed by pyruvate dehydrogenase E1 component: aceE, mdeB; dihydrolipoyl dehydrogenase: lpdA (EAG14_10650), lpdA (EAG14_11230); pyruvate dehydrogenase E2 component (dihydrolipoyllysine-residue acetyltransferase): aceF.
Step 4: Enzyme N6-(dihydrolipoyl)lysine <=> Enzyme N6-(lipoyl)lysine. Enzyme N6-(dihydrolipoyl)lysine + NAD+ <=> Enzyme N6-(lipoyl)lysine + NADH + H+ (R07618, EC 1.8.1.4). Catalysed by dihydrolipoyl dehydrogenase: lpdA.

## Lipoic acid biosynthesis, plants and bacteria, octanoyl-ACP => dihydrolipoyl-E2/H (module M00881, complete in this genome)
Step 1: Octanoyl-[acp] => [Lipoyl-carrier protein E2]-N6-octanoyl-L-lysine. Octanoyl-[acp] + Lipoyl-carrier protein E2 <=> [Lipoyl-carrier protein E2]-N6-octanoyl-L-lysine + Acyl-carrier protein (R12427, EC 2.3.1.181). Catalysed by lipoyl(octanoyl) transferase: lipB (EAG14_20050).
Step 2: [Lipoyl-carrier protein E2]-N6-octanoyl-L-lysine => Enzyme N6-(dihydrolipoyl)lysine. [Lipoyl-carrier protein E2]-N6-octanoyl-L-lysine + [Fe-S] cluster scaffold protein carrying a [4Fe-4S]2+ cluster + 2 S-Adenosyl-L-methionine + 2 Reduced [2Fe-2S] ferredoxin + 8 H+ <=> Enzyme N6-(dihydrolipoyl)lysine + [Fe-S] cluster scaffold protein + 2 Hydrogen sulfide + 4 Fe2+ + 2 L-Methionine + 2 5'-Deoxyadenosine + 2 Oxidized [2Fe-2S] ferredoxin (R12423, EC 2.8.1.8). Catalysed by lipoyl synthase: lipA (EAG14_20055).
Step 3: From the substrate of step 1: Octanoyl-[acp] => [Glycine cleavage system H]-N6-octanoyl-L-lysine. Octanoyl-[acp] + Glycine cleavage system H <=> [Glycine cleavage system H]-N6-octanoyl-L-lysine + Acyl-carrier protein (R12428, EC 2.3.1.181). Catalysed by lipoyl(octanoyl) transferase: lipB.
Step 4: [Glycine cleavage system H]-N6-octanoyl-L-lysine => Dihydrolipoylprotein. [Glycine cleavage system H]-N6-octanoyl-L-lysine + [Fe-S] cluster scaffold protein carrying a [4Fe-4S]2+ cluster + 2 S-Adenosyl-L-methionine + 2 Reduced [2Fe-2S] ferredoxin + 8 H+ <=> Dihydrolipoylprotein + [Fe-S] cluster scaffold protein + 2 Hydrogen sulfide + 4 Fe2+ + 2 L-Methionine + 2 5'-Deoxyadenosine + 2 Oxidized [2Fe-2S] ferredoxin (R12424, EC 2.8.1.8). Catalysed by lipoyl synthase: lipA.

## Glycine cleavage system (module M00621, complete in this genome)
Step 1: Glycine + Lipoylprotein <=> [Protein]-S8-aminomethyldihydrolipoyllysine + CO2 (R03425, EC 1.4.4.2). Catalysed by glycine cleavage system P protein (glycine dehydrogenase): gcvP (EAG14_11420).
Step 2: [Protein]-S8-aminomethyldihydrolipoyllysine + Tetrahydrofolate <=> Dihydrolipoylprotein + 5,10-Methylenetetrahydrofolate + Ammonia (R04125, EC 2.1.2.10). Catalysed by glycine cleavage system T protein (aminomethyltransferase): gcvT (EAG14_11410).
Step 3: Dihydrolipoylprotein <=> Lipoylprotein. Dihydrolipoylprotein + NAD+ <=> Lipoylprotein + NADH + H+ (R03815, EC 1.8.1.4). Catalysed by dihydrolipoyl dehydrogenase: lpdA.
Step 4: From the substrate of step 2: Glycine + Tetrahydrofolate => Ammonia + 5,10-Methylenetetrahydrofolate. Glycine + Tetrahydrofolate + NAD+ <=> 5,10-Methylenetetrahydrofolate + Ammonia + CO2 + NADH + H+ (R01221, EC 1.4.1.27). Catalysed by glycine cleavage system P protein (glycine dehydrogenase): gcvP; dihydrolipoyl dehydrogenase: lpdA; glycine cleavage system T protein (aminomethyltransferase): gcvT; glycine cleavage system H protein: gcvH (EAG14_11415).

## Further reactions
2-Oxoglutarate + Thiamin diphosphate => 3-Carboxy-1-hydroxypropyl-ThPP. 2-Oxoglutarate + Thiamin diphosphate <=> 3-Carboxy-1-hydroxypropyl-ThPP + CO2 (R00621, EC 1.2.4.2). Catalysed by 2-oxoglutarate dehydrogenase E1 component: EAG14_11240.
3-Carboxy-1-hydroxypropyl-ThPP + Enzyme N6-(lipoyl)lysine <=> [Dihydrolipoyllysine-residue succinyltransferase] S-succinyldihydrolipoyllysine + Thiamin diphosphate (R03316, EC 1.2.4.2). Catalysed by 2-oxoglutarate dehydrogenase E1 component: EAG14_11240.
[Dihydrolipoyllysine-residue succinyltransferase] S-glutaryldihydrolipoyllysine => Enzyme N6-(dihydrolipoyl)lysine + Glutaryl-CoA. Glutaryl-CoA + Enzyme N6-(dihydrolipoyl)lysine <=> CoA + [Dihydrolipoyllysine-residue succinyltransferase] S-glutaryldihydrolipoyllysine (R02571, EC 2.3.1.61). Catalysed by 2-oxoglutarate dehydrogenase E2 component (dihydrolipoamide succinyltransferase): odhB (EAG14_11235).
[Dihydrolipoyllysine-residue succinyltransferase] S-succinyldihydrolipoyllysine => Succinyl-CoA + Enzyme N6-(dihydrolipoyl)lysine. Succinyl-CoA + Enzyme N6-(dihydrolipoyl)lysine <=> CoA + [Dihydrolipoyllysine-residue succinyltransferase] S-succinyldihydrolipoyllysine (R02570, EC 2.3.1.61). Catalysed by 2-oxoglutarate dehydrogenase E2 component (dihydrolipoamide succinyltransferase): odhB.

## Modules complete in this genome
Glycine cleavage system (M00621)
Pyruvate oxidation, pyruvate => acetyl-CoA (M00307)
Lipoic acid biosynthesis, plants and bacteria, octanoyl-ACP => dihydrolipoyl-E2/H (M00881)
